One subsystem of AGORA2 Mycobacterium abscessus 3A 0810 R, a genome-scale metabolic model of Mycobacterium abscessus 3A 0810 R, version 2.01: 18 reactions and 16 genes.
Reactions are grouped by the subsystem they have in other AGORA2 strains.

reaction | equation | compartment | EC | gene rule | PMID
Deoxyribokinase | ATP + 2-deoxy-D-ribose => 2-deoxy-D-ribose 5-phosphate(2-) + ADP + H+ | cytoplasm | 2.7.1.15 | HJ95_RS17330 | -
2-Deoxy-D-ribose-5-phosphate acetaldehyde-lyase | 2-deoxy-D-ribose 5-phosphate(2-) <=> Acetaldehyde + Glyceraldehyde 3-phosphate | cytoplasm | 4.1.2.4 | HJ95_RS04765 | -
Transaldolase | Glyceraldehyde 3-phosphate + Sedoheptulose 7-phosphate <=> D-Erythrose 4-phosphate + D-Fructose 6-phosphate | cytoplasm | 2.2.1.2 | 1001717.3.2848_41.peg | -
Sedoheptulose 1,7-bisphosphate D-glyceraldehyde-3-phosphate-lyase | Sedoheptulose 1,7-bisphosphate <=> Dihydroxyacetone phosphate + D-Erythrose 4-phosphate | cytoplasm | 4.1.2.13 | HJ95_RS03890 | -
Transketolase | D-Erythrose 4-phosphate + D-xylulose 5-phosphate(2-) <=> D-Fructose 6-phosphate + Glyceraldehyde 3-phosphate | cytoplasm | 2.2.1.1 | 1001717.3.2847_42.peg | -
Transketolase | alpha-D-Ribose 5-phosphate + D-xylulose 5-phosphate(2-) <=> Glyceraldehyde 3-phosphate + Sedoheptulose 7-phosphate | cytoplasm | 2.2.1.1 | 1001717.3.2847_42.peg | -
ATPSedoheptulose 7-phosphate 1-phosphotransferase | ATP + Sedoheptulose 7-phosphate => ADP + H+ + Sedoheptulose 1,7-bisphosphate | cytoplasm | 2.7.1.11 | HJ95_RS08805 | -
beta-D-Glucose-6-phosphateNADP+ 1-oxoreductase | beta-D-glucose 6-phosphate + NADP+ <=> 6-phospho-D-glucono-1,5-lactone + H+ + NADPH | cytoplasm | 1.1.1.49 | 1001717.3.2849_46.peg | -
6-Phosphogluconolactonase | 6-phospho-D-glucono-1,5-lactone + H2O => 6-Phospho-D-gluconate + H+ | cytoplasm | 3.1.1.31 | 1001717.3.2851_31.peg | -
Phosphogluconate Dehydrogenase | 6-Phospho-D-gluconate + NADP+ => CO2 + NADPH + D-ribulose 5-phosphate(2-) | cytoplasm | 1.1.1.351, 1.1.1.44 | 1001717.3.2453_18.peg or 1001717.3.5244_18.peg | -
Ribulose 5-Phosphate 3-Epimerase | D-ribulose 5-phosphate(2-) <=> D-xylulose 5-phosphate(2-) | cytoplasm | 5.1.3.1 | HJ95_RS11675 | -
D-Xylulose 5-phosphate D-glyceraldehyde-3-phosphate-lyase | phosphate + D-xylulose 5-phosphate(2-) => Acetyl phosphate + Glyceraldehyde 3-phosphate + H2O | cytoplasm | 4.1.2.22 | HJ95_RS13325 | -
Ribose-5-Phosphate Isomerase | alpha-D-Ribose 5-phosphate <=> D-ribulose 5-phosphate(2-) | cytoplasm | 5.3.1.6 | 1001717.3.1640_40.peg | -
phosphogluconate dehydrogenase, NAD-dependent | 6-Phospho-D-gluconate + NAD+ => CO2 + NADH + D-ribulose 5-phosphate(2-) | cytoplasm | - | 1001717.3.5161_19.peg | -
glucose 6-phosphate dehydrogenase | D-Glucose 6-phosphate + NADP+ => 6-phospho-D-glucono-1,5-lactone + H+ + NADPH | cytoplasm | - | 1001717.3.2849_46.peg | -
gluconokinase | ATP + D-gluconate => 6-Phospho-D-gluconate + ADP + H+ | cytoplasm | 2.7.1.12 | HJ95_RS07315 | -
Ribokinase | ATP + D-ribose => ADP + H+ + alpha-D-Ribose 5-phosphate | cytoplasm | 2.7.1.15 | HJ95_RS17330 | -
Phosphoribosylpyrophosphate Synthetase | ATP + alpha-D-Ribose 5-phosphate <=> AMP + H+ + 5-Phospho-alpha-D-ribose 1-diphosphate | cytoplasm | 2.7.6.1 | HJ95_RS20035 | -

Genes: HJ95_RS17330, HJ95_RS04765, HJ95_RS03890, 1001717.3.2849_46.peg, 1001717.3.2453_18.peg, 1001717.3.5244_18.peg, 1001717.3.5161_19.peg, HJ95_RS07315, HJ95_RS08805, 1001717.3.2851_31.peg, HJ95_RS20035, HJ95_RS11675, 1001717.3.1640_40.peg, 1001717.3.2848_41.peg, 1001717.3.2847_42.peg, HJ95_RS13325

Subsystem: Pentose phosphate pathway